Mergem of model_cgriseus translated to metanetx (mergem v1.1.0) (natJimenez/eukaryo_methods): Transport (part 6 of 21)
Organism: an organism or community that the file does not name
2427 reactions and 404 genes.
The model file names no subsystems; reactions are grouped by the subsystem or pathway that their identifiers have in BiGG, VMH, KEGG or MetaCyc, so a group may be only a fragment of its pathway.

660. 1.0 Phosphatidylglycerol (cytop) + 1.0 H+ (extr) <=> 1.0 H+ (cytop) + 1.0 Phosphatidylglycerol (extr) (TR2015541_cytmem__cytmem)
   Phosphatidylglycerol [cytoplasmic] + H+ [extracellular] <-> Phosphatidylglycerol [extracellular] + H+ [cytoplasmic]
   Genes: EGW12128_1

661. 1.0 H2O (cytop) + 1.0 ATP (cytop) + 1.0 Phosphatidylglycerol (extr) => 1.0 ADP (cytop) + 1.0 Orthophosphate (cytop) + 1.0 Phosphatidylglycerol (cytop) (TO3000977_cytmem__cytmem)
   Phosphatidylglycerol [extracellular] + ATP [cytoplasmic] + H2O [cytoplasmic] -> ADP [cytoplasmic] + Phosphatidylglycerol [cytoplasmic] + Orthophosphate [cytoplasmic]
   Genes: EGW07209_1 or EGV92099_1 or I79_001236 or EGW03364_1

662. 1.0 H2O (cytop) + 1.0 ATP (cytop) + 1.0 Phosphatidylglycerol (cytop) => 1.0 ADP (cytop) + 1.0 Orthophosphate (cytop) + 1.0 Phosphatidylglycerol (extr) (TI3000280_cytmem__cytmem)
   Phosphatidylglycerol [cytoplasmic] + ATP [cytoplasmic] + H2O [cytoplasmic] -> ADP [cytoplasmic] + Phosphatidylglycerol [extracellular] + Orthophosphate [cytoplasmic]
   Genes: EGW07209_1 or EGV96455_1 or EGV99622_1 or EGV99481_1 or I79_001236 or EGV98117_1 or EGW03364_1

663. 1.0 H2O (cytop) + 1.0 2-Acyl-sn-glycero-3-phosphocholine (cytop) + 1.0 ATP (cytop) + 1.0 Phosphatidylglycerol (extr) => 1.0 2-Acyl-sn-glycero-3-phosphocholine (extr) + 1.0 ADP (cytop) + 1.0 Orthophosphate (cytop) + 1.0 Phosphatidylglycerol (cytop) (TZ3101612_cytmem__cytmem)
   Phosphatidylglycerol [extracellular] + 2-Acyl-sn-glycero-3-phosphocholine [cytoplasmic] + ATP [cytoplasmic] + H2O [cytoplasmic] -> 2-Acyl-sn-glycero-3-phosphocholine [extracellular] + ADP [cytoplasmic] + Phosphatidylglycerol [cytoplasmic] + Orthophosphate [cytoplasmic]
   Genes: EGW09017_1

664. 1.0 H2O (cytop) + 1.0 ATP (cytop) + 1.0 Phosphatidylglycerol (cytop) => 1.0 ADP (cytop) + 1.0 Orthophosphate (cytop) + 1.0 Phosphatidylglycerol (extr) (TI3000628_cytmem__cytmem)
   Phosphatidylglycerol [cytoplasmic] + ATP [cytoplasmic] + H2O [cytoplasmic] -> ADP [cytoplasmic] + Phosphatidylglycerol [extracellular] + Orthophosphate [cytoplasmic]
   Genes: EGW07209_1 or EGV92099_1 or I79_001236 or EGW03364_1

665. 1.0 H2O (cytop) + 1.0 ATP (cytop) + 1.0 1-Acyl-sn-glycerol 3-phosphate (cytop) + 1.0 Phosphatidylglycerol (extr) => 1.0 1-Acyl-sn-glycerol 3-phosphate (extr) + 1.0 ADP (cytop) + 1.0 Orthophosphate (cytop) + 1.0 Phosphatidylglycerol (cytop) (TZ3101584_cytmem__cytmem)
   Phosphatidylglycerol [extracellular] + ATP [cytoplasmic] + H2O [cytoplasmic] + 1-Acyl-sn-glycerol 3-phosphate [cytoplasmic] -> ADP [cytoplasmic] + Phosphatidylglycerol [cytoplasmic] + Orthophosphate [cytoplasmic] + 1-Acyl-sn-glycerol 3-phosphate [extracellular]
   Genes: EGW09017_1

666. 1.0 H2O (pero) + 1.0 ATP (pero) + 1.0 Phosphatidylglycerol (cytop) => 1.0 ADP (pero) + 1.0 Orthophosphate (pero) + 1.0 Phosphatidylglycerol (pero) (TO3000977_pero__pero)
   H2O [peroxisome] + Phosphatidylglycerol [cytoplasmic] + ATP [peroxisome] -> ADP [peroxisome] + Orthophosphate [peroxisome] + Phosphatidylglycerol [peroxisome]
   Genes: EGV95918_1 and EGW12819_1

667. 1.0 H2O (pero) + 1.0 ATP (pero) + 1.0 Phosphatidylglycerol (pero) => 1.0 ADP (pero) + 1.0 Orthophosphate (pero) + 1.0 Phosphatidylglycerol (cytop) (TI3000620_pero__pero)
   H2O [peroxisome] + ATP [peroxisome] + Phosphatidylglycerol [peroxisome] -> ADP [peroxisome] + Phosphatidylglycerol [cytoplasmic] + Orthophosphate [peroxisome]
   Genes: EGV95918_1 and EGW12819_1

668. 1.0 H2O (vacu) + 1.0 ATP (vacu) + 1.0 H+ (vacu) + 1.0 Phosphatidylglycerol (cytop) => 1.0 ADP (vacu) + 1.0 Orthophosphate (vacu) + 1.0 Phosphatidylglycerol (vacu) + 1.0 H+ (cytop) (TZ3100043_vacmem__vacmem)
   ATP [vacuole] + Phosphatidylglycerol [cytoplasmic] + H2O [vacuole] + H+ [vacuole] -> Phosphatidylglycerol [vacuole] + ADP [vacuole] + Orthophosphate [vacuole] + H+ [cytoplasmic]
   Genes: EGV93062_1 or EGV96455_1 or EGW13762_1

669. 1.0 H2O (vacu) + 1.0 ATP (vacu) + 1.0 Phosphatidylglycerol (vacu) => 1.0 ADP (vacu) + 1.0 Orthophosphate (vacu) + 1.0 Phosphatidylglycerol (cytop) (TI3000280_vacmem__vacmem)
   ATP [vacuole] + Phosphatidylglycerol [vacuole] + H2O [vacuole] -> ADP [vacuole] + Phosphatidylglycerol [cytoplasmic] + Orthophosphate [vacuole]
   Genes: EGV96455_1 or I79_001140

670. 1.0 H2O (cytop) + 1.0 ATP (cytop) + 1.0 Cardiolipin (extr) + 1.0 Phosphatidylglycerol (cytop) => 1.0 Cardiolipin (cytop) + 1.0 ADP (cytop) + 1.0 Orthophosphate (cytop) + 1.0 Phosphatidylglycerol (extr) (TZ3100130_cytmem__cytmem)
   Cardiolipin [extracellular] + Phosphatidylglycerol [cytoplasmic] + ATP [cytoplasmic] + H2O [cytoplasmic] -> ADP [cytoplasmic] + Cardiolipin [cytoplasmic] + Phosphatidylglycerol [extracellular] + Orthophosphate [cytoplasmic]
   Genes: EGV98117_1 or EGW07890_1

671. 1.0 Phosphatidylcholine (cytop) + 1.0 H2O (cytop) + 1.0 ATP (cytop) + 1.0 Phosphatidylglycerol (extr) => 1.0 Phosphatidylcholine (extr) + 1.0 ADP (cytop) + 1.0 Orthophosphate (cytop) + 1.0 Phosphatidylglycerol (cytop) (TZ3104787_cytmem__cytmem)
   Phosphatidylglycerol [extracellular] + Phosphatidylcholine [cytoplasmic] + ATP [cytoplasmic] + H2O [cytoplasmic] -> ADP [cytoplasmic] + Phosphatidylglycerol [cytoplasmic] + Orthophosphate [cytoplasmic] + Phosphatidylcholine [extracellular]
   Genes: EGW09017_1

672. 1.0 H2O (pero) + 1.0 ATP (pero) + 1.0 Phosphatidylglycerol (cytop) => 1.0 ADP (pero) + 1.0 Orthophosphate (pero) + 1.0 Phosphatidylglycerol (pero) (TO3000986_pero__pero)
   H2O [peroxisome] + Phosphatidylglycerol [cytoplasmic] + ATP [peroxisome] -> ADP [peroxisome] + Orthophosphate [peroxisome] + Phosphatidylglycerol [peroxisome]
   Genes: EGV95918_1 and EGW12819_1

673. 1.0 H2O (pero) + 1.0 ATP (pero) + 1.0 Phosphatidylglycerol (pero) => 1.0 ADP (pero) + 1.0 Orthophosphate (pero) + 1.0 Phosphatidylglycerol (cytop) (TI3000628_pero__pero)
   H2O [peroxisome] + ATP [peroxisome] + Phosphatidylglycerol [peroxisome] -> ADP [peroxisome] + Phosphatidylglycerol [cytoplasmic] + Orthophosphate [peroxisome]
   Genes: EGV95918_1 and EGW12819_1

674. 1.0 H2O (cytop) + 1.0 ATP (cytop) + 1.0 Cardiolipin (extr) + 1.0 Phosphatidylglycerol (cytop) => 1.0 Cardiolipin (cytop) + 1.0 ADP (cytop) + 1.0 Orthophosphate (cytop) + 1.0 Phosphatidylglycerol (extr) (TZ3100131_cytmem__cytmem)
   Cardiolipin [extracellular] + Phosphatidylglycerol [cytoplasmic] + ATP [cytoplasmic] + H2O [cytoplasmic] -> ADP [cytoplasmic] + Cardiolipin [cytoplasmic] + Phosphatidylglycerol [extracellular] + Orthophosphate [cytoplasmic]
   Genes: EGV98117_1 or EGW07890_1

675. 1.0 H2O (cytop) + 1.0 ATP (cytop) + 1.0 1-Acyl-sn-glycero-3-phosphocholine (cytop) + 1.0 Phosphatidylglycerol (extr) => 1.0 1-Acyl-sn-glycero-3-phosphocholine (extr) + 1.0 ADP (cytop) + 1.0 Orthophosphate (cytop) + 1.0 Phosphatidylglycerol (cytop) (TZ3102060_cytmem__cytmem)
   1-Acyl-sn-glycero-3-phosphocholine [cytoplasmic] + Phosphatidylglycerol [extracellular] + ATP [cytoplasmic] + H2O [cytoplasmic] -> 1-Acyl-sn-glycero-3-phosphocholine [extracellular] + ADP [cytoplasmic] + Phosphatidylglycerol [cytoplasmic] + Orthophosphate [cytoplasmic]
   Genes: EGW09017_1

676. 1.0 H2O (vacu) + 1.0 ATP (vacu) + 1.0 Phosphatidylglycerol (cytop) => 1.0 ADP (vacu) + 1.0 Orthophosphate (vacu) + 1.0 Phosphatidylglycerol (vacu) (TO3001129_vacmem__vacmem)
   ATP [vacuole] + Phosphatidylglycerol [cytoplasmic] + H2O [vacuole] -> Phosphatidylglycerol [vacuole] + ADP [vacuole] + Orthophosphate [vacuole]
   Genes: EGW13762_1

677. 1.0 H2O (vacu) + 1.0 ATP (vacu) + 1.0 Phosphatidylglycerol (vacu) + 1.0 H+ (cytop) => 1.0 H+ (vacu) + 1.0 ADP (vacu) + 1.0 Orthophosphate (vacu) + 1.0 Phosphatidylglycerol (cytop) (TZ3101355_vacmem__vacmem)
   ATP [vacuole] + Phosphatidylglycerol [vacuole] + H2O [vacuole] + H+ [cytoplasmic] -> ADP [vacuole] + Phosphatidylglycerol [cytoplasmic] + Orthophosphate [vacuole] + H+ [vacuole]
   Genes: EGV96455_1

678. 1.0 H2O (cytop) + 1.0 ATP (cytop) + 1.0 Phosphatidylglycerol (cytop) + 1.0 H+ (extr) => 1.0 H+ (cytop) + 1.0 ADP (cytop) + 1.0 Orthophosphate (cytop) + 1.0 Phosphatidylglycerol (extr) (TZ3101355_cytmem__cytmem)
   Phosphatidylglycerol [cytoplasmic] + H+ [extracellular] + ATP [cytoplasmic] + H2O [cytoplasmic] -> ADP [cytoplasmic] + Phosphatidylglycerol [extracellular] + Orthophosphate [cytoplasmic] + H+ [cytoplasmic]
   Genes: EGW14664_1 or EGV96455_1 or EGV98117_1

679. 1.0 H2O (cytop) + 1.0 ATP (cytop) + 1.0 H+ (cytop) + 1.0 Phosphatidylglycerol (extr) => 1.0 ADP (cytop) + 1.0 Orthophosphate (cytop) + 1.0 Phosphatidylglycerol (cytop) + 1.0 H+ (extr) (TZ3100043_cytmem__cytmem)
   Phosphatidylglycerol [extracellular] + ATP [cytoplasmic] + H2O [cytoplasmic] + H+ [cytoplasmic] -> ADP [cytoplasmic] + Phosphatidylglycerol [cytoplasmic] + H+ [extracellular] + Orthophosphate [cytoplasmic]
   Genes: EGW14664_1 or EGV93062_1 or EGV96455_1 or EGW13762_1 or EGV99622_1 or EGV98117_1

680. 1.0 H2O (cytop) + 1.0 ATP (cytop) + 1.0 Phosphatidylglycerol (cytop) => 1.0 ADP (cytop) + 1.0 Orthophosphate (cytop) + 1.0 Phosphatidylglycerol (extr) (TI3000620_cytmem__cytmem)
   Phosphatidylglycerol [cytoplasmic] + ATP [cytoplasmic] + H2O [cytoplasmic] -> ADP [cytoplasmic] + Phosphatidylglycerol [extracellular] + Orthophosphate [cytoplasmic]
   Genes: EGW07209_1 or EGV92099_1 or I79_001236 or EGW03364_1

681. 1.0 Phosphatidylglycerol (extr) => 1.0 Phosphatidylglycerol (cytop) (TO0011652_cytmem__cytmem)
   Phosphatidylglycerol [extracellular] -> Phosphatidylglycerol [cytoplasmic]
   Genes: EGW12679_1 or EGW14079_1 or EGV92215_1 or EGW11616_1

682. 1.0 H2O (cytop) + 1.0 ATP (cytop) + 1.0 Cardiolipin (extr) + 1.0 Phosphatidylglycerol (cytop) => 1.0 Cardiolipin (cytop) + 1.0 ADP (cytop) + 1.0 Orthophosphate (cytop) + 1.0 Phosphatidylglycerol (extr) (TZ3100128_cytmem__cytmem)
   Cardiolipin [extracellular] + Phosphatidylglycerol [cytoplasmic] + ATP [cytoplasmic] + H2O [cytoplasmic] -> ADP [cytoplasmic] + Cardiolipin [cytoplasmic] + Phosphatidylglycerol [extracellular] + Orthophosphate [cytoplasmic]
   Genes: EGV98117_1 or EGW07890_1

683. 1.0 H2O (cytop) + 1.0 ATP (cytop) + 1.0 Phosphatidylglycerol (extr) => 1.0 ADP (cytop) + 1.0 Orthophosphate (cytop) + 1.0 Phosphatidylglycerol (cytop) (TO3001129_cytmem__cytmem)
   Phosphatidylglycerol [extracellular] + ATP [cytoplasmic] + H2O [cytoplasmic] -> ADP [cytoplasmic] + Phosphatidylglycerol [cytoplasmic] + Orthophosphate [cytoplasmic]
   Genes: EGW07209_1 or EGW13762_1 or EGV99622_1 or I79_001236 or EGV98117_1 or EGW09017_1 or EGW03364_1

684. 1.0 H2O (cytop) + 1.0 ATP (cytop) + 1.0 Cardiolipin (extr) + 1.0 Phosphatidylglycerol (cytop) => 1.0 Cardiolipin (cytop) + 1.0 ADP (cytop) + 1.0 Orthophosphate (cytop) + 1.0 Phosphatidylglycerol (extr) (TZ3100129_cytmem__cytmem)
   Cardiolipin [extracellular] + Phosphatidylglycerol [cytoplasmic] + ATP [cytoplasmic] + H2O [cytoplasmic] -> ADP [cytoplasmic] + Cardiolipin [cytoplasmic] + Phosphatidylglycerol [extracellular] + Orthophosphate [cytoplasmic]
   Genes: EGV98117_1 or EGW07890_1

685. 1.0 H2O (cytop) + 1.0 ATP (cytop) + 1.0 Phosphatidylglycerol (extr) => 1.0 ADP (cytop) + 1.0 Orthophosphate (cytop) + 1.0 Phosphatidylglycerol (cytop) (TO3000986_cytmem__cytmem)
   Phosphatidylglycerol [extracellular] + ATP [cytoplasmic] + H2O [cytoplasmic] -> ADP [cytoplasmic] + Phosphatidylglycerol [cytoplasmic] + Orthophosphate [cytoplasmic]
   Genes: EGW07209_1 or EGV92099_1 or I79_001236 or EGW03364_1

686. 1.0 Phosphatidylglycerol (extr) <=> 1.0 Phosphatidylglycerol (cytop) (TR0011652_cytmem__cytmem)
   Phosphatidylglycerol [extracellular] <-> Phosphatidylglycerol [cytoplasmic]
   Genes: EGW00708_1

687. 1.0 Phosphatidylglycerol (cytop) + 1.0 H+ (extr) <=> 1.0 H+ (cytop) + 1.0 Phosphatidylglycerol (extr) (TR2015536_cytmem__cytmem)
   Phosphatidylglycerol [cytoplasmic] + H+ [extracellular] <-> Phosphatidylglycerol [extracellular] + H+ [cytoplasmic]
   Genes: EGW12128_1

688. 1.0 H2O (cytop) + 1.0 Phosphatidylserine (cytop) + 1.0 ATP (cytop) + 1.0 Phosphatidylglycerol (extr) => 1.0 Phosphatidylserine (extr) + 1.0 ADP (cytop) + 1.0 Orthophosphate (cytop) + 1.0 Phosphatidylglycerol (cytop) (TZ3106842_cytmem__cytmem)
   Phosphatidylserine [cytoplasmic] + Phosphatidylglycerol [extracellular] + ATP [cytoplasmic] + H2O [cytoplasmic] -> Phosphatidylserine [extracellular] + ADP [cytoplasmic] + Phosphatidylglycerol [cytoplasmic] + Orthophosphate [cytoplasmic]
   Genes: EGW09017_1

689. 1.0 Phosphatidylserine (extr) => 1.0 Phosphatidylserine (cytop) (TO0011455_cytmem__cytmem)
   Phosphatidylserine [extracellular] -> Phosphatidylserine [cytoplasmic]
   Genes: EGW12679_1 or EGW14079_1 or EGV92215_1 or EGW11616_1

690. 1.0 H2O (cytop) + 1.0 Phosphatidylserine (cytop) + 1.0 ATP (cytop) => 1.0 Phosphatidylserine (extr) + 1.0 ADP (cytop) + 1.0 Orthophosphate (cytop) (TI3000293_cytmem__cytmem)
   Phosphatidylserine [cytoplasmic] + ATP [cytoplasmic] + H2O [cytoplasmic] -> Phosphatidylserine [extracellular] + ADP [cytoplasmic] + Orthophosphate [cytoplasmic]
   Genes: EGW07209_1 or EGV96455_1 or EGV99622_1 or EGV99481_1 or I79_001236 or EGV98117_1 or EGW03364_1

691. 1.0 H2O (cytop) + 1.0 Phosphatidylserine (extr) + 1.0 ATP (cytop) + 1.0 1-Acyl-sn-glycerol 3-phosphate (cytop) => 1.0 Phosphatidylserine (cytop) + 1.0 1-Acyl-sn-glycerol 3-phosphate (extr) + 1.0 ADP (cytop) + 1.0 Orthophosphate (cytop) (TZ3101599_cytmem__cytmem)
   Phosphatidylserine [extracellular] + ATP [cytoplasmic] + H2O [cytoplasmic] + 1-Acyl-sn-glycerol 3-phosphate [cytoplasmic] -> Phosphatidylserine [cytoplasmic] + ADP [cytoplasmic] + Orthophosphate [cytoplasmic] + 1-Acyl-sn-glycerol 3-phosphate [extracellular]
   Genes: EGW09017_1

692. 1.0 H2O (cytop) + 1.0 Phosphatidylserine (cytop) + 1.0 1-Acyl-sn-glycerol 3-phosphate (extr) + 1.0 ATP (cytop) => 1.0 Phosphatidylserine (extr) + 1.0 1-Acyl-sn-glycerol 3-phosphate (cytop) + 1.0 ADP (cytop) + 1.0 Orthophosphate (cytop) (TZ3103130_cytmem__cytmem)
   Phosphatidylserine [cytoplasmic] + ATP [cytoplasmic] + 1-Acyl-sn-glycerol 3-phosphate [extracellular] + H2O [cytoplasmic] -> Phosphatidylserine [extracellular] + ADP [cytoplasmic] + Orthophosphate [cytoplasmic] + 1-Acyl-sn-glycerol 3-phosphate [cytoplasmic]
   Genes: EGW09017_1

693. 1.0 Phosphatidylcholine (cytop) + 1.0 H2O (cytop) + 1.0 Phosphatidylserine (extr) + 1.0 ATP (cytop) => 1.0 Phosphatidylcholine (extr) + 1.0 Phosphatidylserine (cytop) + 1.0 ADP (cytop) + 1.0 Orthophosphate (cytop) (TZ3105297_cytmem__cytmem)
   Phosphatidylserine [extracellular] + Phosphatidylcholine [cytoplasmic] + ATP [cytoplasmic] + H2O [cytoplasmic] -> Phosphatidylserine [cytoplasmic] + ADP [cytoplasmic] + Orthophosphate [cytoplasmic] + Phosphatidylcholine [extracellular]
   Genes: EGW09017_1

694. 1.0 H2O (cytop) + 1.0 Phosphatidylserine (cytop) + 1.0 2-Acyl-sn-glycero-3-phosphocholine (extr) + 1.0 ATP (cytop) => 1.0 Phosphatidylserine (extr) + 1.0 2-Acyl-sn-glycero-3-phosphocholine (cytop) + 1.0 ADP (cytop) + 1.0 Orthophosphate (cytop) (TZ3103131_cytmem__cytmem)
   2-Acyl-sn-glycero-3-phosphocholine [extracellular] + Phosphatidylserine [cytoplasmic] + ATP [cytoplasmic] + H2O [cytoplasmic] -> Phosphatidylserine [extracellular] + ADP [cytoplasmic] + Orthophosphate [cytoplasmic] + 2-Acyl-sn-glycero-3-phosphocholine [cytoplasmic]
   Genes: EGW09017_1

695. 1.0 H2O (cytop) + 1.0 Phosphatidylserine (extr) + 1.0 ATP (cytop) + 1.0 1-Acyl-sn-glycero-3-phosphoethanolamine (cytop) => 1.0 1-Acyl-sn-glycero-3-phosphoethanolamine (extr) + 1.0 Phosphatidylserine (cytop) + 1.0 ADP (cytop) + 1.0 Orthophosphate (cytop) (TZ3102103_cytmem__cytmem)
   Phosphatidylserine [extracellular] + 1-Acyl-sn-glycero-3-phosphoethanolamine [cytoplasmic] + ATP [cytoplasmic] + H2O [cytoplasmic] -> 1-Acyl-sn-glycero-3-phosphoethanolamine [extracellular] + Phosphatidylserine [cytoplasmic] + ADP [cytoplasmic] + Orthophosphate [cytoplasmic]
   Genes: EGW09017_1

696. 1.0 H2O (cytop) + 1.0 1-Acyl-sn-glycero-3-phosphoethanolamine (extr) + 1.0 Phosphatidylserine (cytop) + 1.0 ATP (cytop) => 1.0 Phosphatidylserine (extr) + 1.0 ADP (cytop) + 1.0 Orthophosphate (cytop) + 1.0 1-Acyl-sn-glycero-3-phosphoethanolamine (cytop) (TZ3103148_cytmem__cytmem)
   1-Acyl-sn-glycero-3-phosphoethanolamine [extracellular] + Phosphatidylserine [cytoplasmic] + ATP [cytoplasmic] + H2O [cytoplasmic] -> Phosphatidylserine [extracellular] + ADP [cytoplasmic] + Orthophosphate [cytoplasmic] + 1-Acyl-sn-glycero-3-phosphoethanolamine [cytoplasmic]
   Genes: EGW09017_1

697. 1.0 H2O (cytop) + 1.0 ATP (cytop) + 1.0 Phosphatidate (extr) + 1.0 1-Acyl-sn-glycero-3-phosphoethanolamine (cytop) => 1.0 1-Acyl-sn-glycero-3-phosphoethanolamine (extr) + 1.0 ADP (cytop) + 1.0 Phosphatidate (cytop) + 1.0 Orthophosphate (cytop) (TZ3102085_cytmem__cytmem)
   Phosphatidate [extracellular] + 1-Acyl-sn-glycero-3-phosphoethanolamine [cytoplasmic] + ATP [cytoplasmic] + H2O [cytoplasmic] -> 1-Acyl-sn-glycero-3-phosphoethanolamine [extracellular] + ADP [cytoplasmic] + Phosphatidate [cytoplasmic] + Orthophosphate [cytoplasmic]
   Genes: EGW09017_1

698. 1.0 H2O (cytop) + 1.0 1-Acyl-sn-glycero-3-phosphoethanolamine (extr) + 1.0 Phosphatidylserine (cytop) + 1.0 ATP (cytop) => 1.0 Phosphatidylserine (extr) + 1.0 ADP (cytop) + 1.0 Orthophosphate (cytop) + 1.0 1-Acyl-sn-glycero-3-phosphoethanolamine (cytop) (TZ3103365_cytmem__cytmem)
   1-Acyl-sn-glycero-3-phosphoethanolamine [extracellular] + Phosphatidylserine [cytoplasmic] + ATP [cytoplasmic] + H2O [cytoplasmic] -> Phosphatidylserine [extracellular] + ADP [cytoplasmic] + Orthophosphate [cytoplasmic] + 1-Acyl-sn-glycero-3-phosphoethanolamine [cytoplasmic]
   Genes: EGW09017_1

699. 1.0 H2O (cytop) + 1.0 Phosphatidylcholine (extr) + 1.0 ATP (cytop) + 1.0 1-Acyl-sn-glycero-3-phosphoethanolamine (cytop) => 1.0 Phosphatidylcholine (cytop) + 1.0 1-Acyl-sn-glycero-3-phosphoethanolamine (extr) + 1.0 ADP (cytop) + 1.0 Orthophosphate (cytop) (TZ3102086_cytmem__cytmem)
   1-Acyl-sn-glycero-3-phosphoethanolamine [cytoplasmic] + ATP [cytoplasmic] + Phosphatidylcholine [extracellular] + H2O [cytoplasmic] -> 1-Acyl-sn-glycero-3-phosphoethanolamine [extracellular] + ADP [cytoplasmic] + Phosphatidylcholine [cytoplasmic] + Orthophosphate [cytoplasmic]
   Genes: EGW09017_1

700. 1.0 H2O (cytop) + 1.0 Phosphatidylcholine (cytop) + 1.0 ATP (cytop) + 1.0 1-Radyl-2-acyl-sn-glycero-3-phosphocholine (extr) => 1.0 Phosphatidylcholine (extr) + 1.0 ADP (cytop) + 1.0 Orthophosphate (cytop) + 1.0 1-Radyl-2-acyl-sn-glycero-3-phosphocholine (cytop) (TZ3104651_cytmem__cytmem)
   1-Radyl-2-acyl-sn-glycero-3-phosphocholine [extracellular] + Phosphatidylcholine [cytoplasmic] + ATP [cytoplasmic] + H2O [cytoplasmic] -> 1-Radyl-2-acyl-sn-glycero-3-phosphocholine [cytoplasmic] + ADP [cytoplasmic] + Orthophosphate [cytoplasmic] + Phosphatidylcholine [extracellular]
   Genes: EGW09017_1

701. 1.0 H2O (cytop) + 1.0 ATP (cytop) + 1.0 Cardiolipin (extr) + 1.0 1-Radyl-2-acyl-sn-glycero-3-phosphocholine (cytop) => 1.0 Cardiolipin (cytop) + 1.0 ADP (cytop) + 1.0 Orthophosphate (cytop) + 1.0 1-Radyl-2-acyl-sn-glycero-3-phosphocholine (extr) (TZ3100106_cytmem__cytmem)
   1-Radyl-2-acyl-sn-glycero-3-phosphocholine [cytoplasmic] + Cardiolipin [extracellular] + ATP [cytoplasmic] + H2O [cytoplasmic] -> 1-Radyl-2-acyl-sn-glycero-3-phosphocholine [extracellular] + ADP [cytoplasmic] + Cardiolipin [cytoplasmic] + Orthophosphate [cytoplasmic]
   Genes: EGV98117_1 or EGW07890_1

702. 1.0 H2O (cytop) + 1.0 ATP (cytop) + 1.0 H+ (cytop) + 1.0 1-Radyl-2-acyl-sn-glycero-3-phosphocholine (extr) => 1.0 ADP (cytop) + 1.0 Orthophosphate (cytop) + 1.0 1-Radyl-2-acyl-sn-glycero-3-phosphocholine (cytop) + 1.0 H+ (extr) (TZ3100038_cytmem__cytmem)
   1-Radyl-2-acyl-sn-glycero-3-phosphocholine [extracellular] + ATP [cytoplasmic] + H2O [cytoplasmic] + H+ [cytoplasmic] -> 1-Radyl-2-acyl-sn-glycero-3-phosphocholine [cytoplasmic] + ADP [cytoplasmic] + H+ [extracellular] + Orthophosphate [cytoplasmic]
   Genes: EGW14664_1 or EGV93062_1 or EGV96455_1 or EGW13762_1 or EGV99622_1 or EGV98117_1

703. 1.0 H2O (cytop) + 1.0 ATP (cytop) + 1.0 Cardiolipin (extr) + 1.0 1-Radyl-2-acyl-sn-glycero-3-phosphocholine (cytop) => 1.0 Cardiolipin (cytop) + 1.0 ADP (cytop) + 1.0 Orthophosphate (cytop) + 1.0 1-Radyl-2-acyl-sn-glycero-3-phosphocholine (extr) (TZ3100105_cytmem__cytmem)
   1-Radyl-2-acyl-sn-glycero-3-phosphocholine [cytoplasmic] + Cardiolipin [extracellular] + ATP [cytoplasmic] + H2O [cytoplasmic] -> 1-Radyl-2-acyl-sn-glycero-3-phosphocholine [extracellular] + ADP [cytoplasmic] + Cardiolipin [cytoplasmic] + Orthophosphate [cytoplasmic]
   Genes: EGV98117_1 or EGW07890_1

704. 1.0 1-Radyl-2-acyl-sn-glycero-3-phosphocholine (extr) <=> 1.0 1-Radyl-2-acyl-sn-glycero-3-phosphocholine (cytop) (TR0012678_cytmem__cytmem)
   1-Radyl-2-acyl-sn-glycero-3-phosphocholine [extracellular] <-> 1-Radyl-2-acyl-sn-glycero-3-phosphocholine [cytoplasmic]
   Genes: EGW00708_1

705. 1.0 H2O (cytop) + 1.0 ATP (cytop) + 1.0 Cardiolipin (extr) + 1.0 1-Radyl-2-acyl-sn-glycero-3-phosphocholine (cytop) => 1.0 Cardiolipin (cytop) + 1.0 ADP (cytop) + 1.0 Orthophosphate (cytop) + 1.0 1-Radyl-2-acyl-sn-glycero-3-phosphocholine (extr) (TZ3100104_cytmem__cytmem)
   1-Radyl-2-acyl-sn-glycero-3-phosphocholine [cytoplasmic] + Cardiolipin [extracellular] + ATP [cytoplasmic] + H2O [cytoplasmic] -> 1-Radyl-2-acyl-sn-glycero-3-phosphocholine [extracellular] + ADP [cytoplasmic] + Cardiolipin [cytoplasmic] + Orthophosphate [cytoplasmic]
   Genes: EGV98117_1 or EGW07890_1

706. 1.0 H2O (cytop) + 1.0 ATP (cytop) + 1.0 1-Radyl-2-acyl-sn-glycero-3-phosphocholine (extr) => 1.0 ADP (cytop) + 1.0 Orthophosphate (cytop) + 1.0 1-Radyl-2-acyl-sn-glycero-3-phosphocholine (cytop) (TO3001124_cytmem__cytmem)
   1-Radyl-2-acyl-sn-glycero-3-phosphocholine [extracellular] + ATP [cytoplasmic] + H2O [cytoplasmic] -> 1-Radyl-2-acyl-sn-glycero-3-phosphocholine [cytoplasmic] + ADP [cytoplasmic] + Orthophosphate [cytoplasmic]
   Genes: EGW07209_1 or EGW13762_1 or EGV99622_1 or I79_001236 or EGV98117_1 or EGW09017_1 or EGW03364_1

707. 1.0 H2O (vacu) + 1.0 ATP (vacu) + 1.0 1-Radyl-2-acyl-sn-glycero-3-phosphocholine (cytop) => 1.0 ADP (vacu) + 1.0 Orthophosphate (vacu) + 1.0 1-Radyl-2-acyl-sn-glycero-3-phosphocholine (vacu) (TO3001124_vacmem__vacmem)
   1-Radyl-2-acyl-sn-glycero-3-phosphocholine [cytoplasmic] + ATP [vacuole] + H2O [vacuole] -> ADP [vacuole] + 1-Radyl-2-acyl-sn-glycero-3-phosphocholine [vacuole] + Orthophosphate [vacuole]
   Genes: EGW13762_1

708. 1.0 H2O (vacu) + 1.0 ATP (vacu) + 1.0 1-Radyl-2-acyl-sn-glycero-3-phosphocholine (vacu) => 1.0 ADP (vacu) + 1.0 Orthophosphate (vacu) + 1.0 1-Radyl-2-acyl-sn-glycero-3-phosphocholine (cytop) (TI3000275_vacmem__vacmem)
   ATP [vacuole] + H2O [vacuole] + 1-Radyl-2-acyl-sn-glycero-3-phosphocholine [vacuole] -> 1-Radyl-2-acyl-sn-glycero-3-phosphocholine [cytoplasmic] + ADP [vacuole] + Orthophosphate [vacuole]
   Genes: EGV96455_1 or I79_001140

709. 1.0 H2O (cytop) + 1.0 ATP (cytop) + 1.0 1-Radyl-2-acyl-sn-glycero-3-phosphocholine (cytop) => 1.0 ADP (cytop) + 1.0 Orthophosphate (cytop) + 1.0 1-Radyl-2-acyl-sn-glycero-3-phosphocholine (extr) (TI3000275_cytmem__cytmem)
   1-Radyl-2-acyl-sn-glycero-3-phosphocholine [cytoplasmic] + ATP [cytoplasmic] + H2O [cytoplasmic] -> 1-Radyl-2-acyl-sn-glycero-3-phosphocholine [extracellular] + ADP [cytoplasmic] + Orthophosphate [cytoplasmic]
   Genes: EGW07209_1 or EGV96455_1 or EGV99622_1 or EGV99481_1 or I79_001236 or EGV98117_1 or EGW03364_1

710. 1.0 H2O (cytop) + 1.0 ATP (cytop) + 1.0 2-Acyl-sn-glycero-3-phosphoethanolamine (cytop) + 1.0 1-Radyl-2-acyl-sn-glycero-3-phosphocholine (extr) => 1.0 2-Acyl-sn-glycero-3-phosphoethanolamine (extr) + 1.0 ADP (cytop) + 1.0 Orthophosphate (cytop) + 1.0 1-Radyl-2-acyl-sn-glycero-3-phosphocholine (cytop) (TZ3102027_cytmem__cytmem)
   1-Radyl-2-acyl-sn-glycero-3-phosphocholine [extracellular] + 2-Acyl-sn-glycero-3-phosphoethanolamine [cytoplasmic] + ATP [cytoplasmic] + H2O [cytoplasmic] -> 1-Radyl-2-acyl-sn-glycero-3-phosphocholine [cytoplasmic] + ADP [cytoplasmic] + Orthophosphate [cytoplasmic] + 2-Acyl-sn-glycero-3-phosphoethanolamine [extracellular]
   Genes: EGW09017_1

711. 1.0 H2O (cytop) + 1.0 ATP (cytop) + 1.0 Cardiolipin (extr) + 1.0 1-Radyl-2-acyl-sn-glycero-3-phosphocholine (cytop) => 1.0 Cardiolipin (cytop) + 1.0 ADP (cytop) + 1.0 Orthophosphate (cytop) + 1.0 1-Radyl-2-acyl-sn-glycero-3-phosphocholine (extr) (TZ3100103_cytmem__cytmem)
   1-Radyl-2-acyl-sn-glycero-3-phosphocholine [cytoplasmic] + Cardiolipin [extracellular] + ATP [cytoplasmic] + H2O [cytoplasmic] -> 1-Radyl-2-acyl-sn-glycero-3-phosphocholine [extracellular] + ADP [cytoplasmic] + Cardiolipin [cytoplasmic] + Orthophosphate [cytoplasmic]
   Genes: EGV98117_1 or EGW07890_1

712. 1.0 H2O (cytop) + 1.0 1-Acyl-sn-glycerol 3-phosphate (cytop) + 1.0 ATP (cytop) + 1.0 1-Radyl-2-acyl-sn-glycero-3-phosphocholine (extr) => 1.0 1-Acyl-sn-glycerol 3-phosphate (extr) + 1.0 ADP (cytop) + 1.0 Orthophosphate (cytop) + 1.0 1-Radyl-2-acyl-sn-glycero-3-phosphocholine (cytop) (TZ3101579_cytmem__cytmem)
   1-Radyl-2-acyl-sn-glycero-3-phosphocholine [extracellular] + ATP [cytoplasmic] + H2O [cytoplasmic] + 1-Acyl-sn-glycerol 3-phosphate [cytoplasmic] -> 1-Radyl-2-acyl-sn-glycero-3-phosphocholine [cytoplasmic] + ADP [cytoplasmic] + Orthophosphate [cytoplasmic] + 1-Acyl-sn-glycerol 3-phosphate [extracellular]
   Genes: EGW09017_1

713. 1.0 H2O (vacu) + 1.0 ATP (vacu) + 1.0 H+ (vacu) + 1.0 1-Radyl-2-acyl-sn-glycero-3-phosphocholine (cytop) => 1.0 ADP (vacu) + 1.0 Orthophosphate (vacu) + 1.0 1-Radyl-2-acyl-sn-glycero-3-phosphocholine (vacu) + 1.0 H+ (cytop) (TZ3100038_vacmem__vacmem)
   1-Radyl-2-acyl-sn-glycero-3-phosphocholine [cytoplasmic] + ATP [vacuole] + H2O [vacuole] + H+ [vacuole] -> ADP [vacuole] + 1-Radyl-2-acyl-sn-glycero-3-phosphocholine [vacuole] + Orthophosphate [vacuole] + H+ [cytoplasmic]
   Genes: EGV93062_1 or EGV96455_1 or EGW13762_1

714. 1.0 H2O (vacu) + 1.0 ATP (vacu) + 1.0 1-Radyl-2-acyl-sn-glycero-3-phosphocholine (vacu) + 1.0 H+ (cytop) => 1.0 H+ (vacu) + 1.0 ADP (vacu) + 1.0 Orthophosphate (vacu) + 1.0 1-Radyl-2-acyl-sn-glycero-3-phosphocholine (cytop) (TZ3101350_vacmem__vacmem)
   ATP [vacuole] + H2O [vacuole] + 1-Radyl-2-acyl-sn-glycero-3-phosphocholine [vacuole] + H+ [cytoplasmic] -> 1-Radyl-2-acyl-sn-glycero-3-phosphocholine [cytoplasmic] + ADP [vacuole] + Orthophosphate [vacuole] + H+ [vacuole]
   Genes: EGV96455_1

715. 1.0 H2O (cytop) + 1.0 ATP (cytop) + 1.0 1-Radyl-2-acyl-sn-glycero-3-phosphocholine (cytop) + 1.0 H+ (extr) => 1.0 H+ (cytop) + 1.0 ADP (cytop) + 1.0 Orthophosphate (cytop) + 1.0 1-Radyl-2-acyl-sn-glycero-3-phosphocholine (extr) (TZ3101350_cytmem__cytmem)
   1-Radyl-2-acyl-sn-glycero-3-phosphocholine [cytoplasmic] + H+ [extracellular] + ATP [cytoplasmic] + H2O [cytoplasmic] -> 1-Radyl-2-acyl-sn-glycero-3-phosphocholine [extracellular] + ADP [cytoplasmic] + Orthophosphate [cytoplasmic] + H+ [cytoplasmic]
   Genes: EGW14664_1 or EGV96455_1 or EGV98117_1

716. 1.0 1-Radyl-2-acyl-sn-glycero-3-phosphocholine (extr) => 1.0 1-Radyl-2-acyl-sn-glycero-3-phosphocholine (cytop) (TO0012678_cytmem__cytmem)
   1-Radyl-2-acyl-sn-glycero-3-phosphocholine [extracellular] -> 1-Radyl-2-acyl-sn-glycero-3-phosphocholine [cytoplasmic]
   Genes: EGW12679_1 or EGW14079_1 or EGV92215_1 or EGW11616_1

717. 1.0 H2O (cytop) + 1.0 ATP (cytop) + 1.0 1-Acyl-sn-glycero-3-phosphocholine (cytop) + 1.0 1-Radyl-2-acyl-sn-glycero-3-phosphocholine (extr) => 1.0 1-Acyl-sn-glycero-3-phosphocholine (extr) + 1.0 ADP (cytop) + 1.0 Orthophosphate (cytop) + 1.0 1-Radyl-2-acyl-sn-glycero-3-phosphocholine (cytop) (TZ3102055_cytmem__cytmem)
   1-Radyl-2-acyl-sn-glycero-3-phosphocholine [extracellular] + 1-Acyl-sn-glycero-3-phosphocholine [cytoplasmic] + ATP [cytoplasmic] + H2O [cytoplasmic] -> 1-Acyl-sn-glycero-3-phosphocholine [extracellular] + 1-Radyl-2-acyl-sn-glycero-3-phosphocholine [cytoplasmic] + ADP [cytoplasmic] + Orthophosphate [cytoplasmic]
   Genes: EGW09017_1

718. 1.0 H2O (cytop) + 1.0 Phosphatidylserine (cytop) + 1.0 ATP (cytop) + 1.0 1-Acyl-sn-glycero-3-phosphocholine (extr) => 1.0 Phosphatidylserine (extr) + 1.0 ADP (cytop) + 1.0 1-Acyl-sn-glycero-3-phosphocholine (cytop) + 1.0 Orthophosphate (cytop) (TZ3103147_cytmem__cytmem)
   1-Acyl-sn-glycero-3-phosphocholine [extracellular] + Phosphatidylserine [cytoplasmic] + ATP [cytoplasmic] + H2O [cytoplasmic] -> 1-Acyl-sn-glycero-3-phosphocholine [cytoplasmic] + Phosphatidylserine [extracellular] + ADP [cytoplasmic] + Orthophosphate [cytoplasmic]
   Genes: EGW09017_1

719. 1.0 H2O (cytop) + 1.0 Phosphatidylserine (extr) + 1.0 ATP (cytop) + 1.0 1-Acyl-sn-glycero-3-phosphocholine (cytop) => 1.0 Phosphatidylserine (cytop) + 1.0 1-Acyl-sn-glycero-3-phosphocholine (extr) + 1.0 ADP (cytop) + 1.0 Orthophosphate (cytop) (TZ3102075_cytmem__cytmem)
   1-Acyl-sn-glycero-3-phosphocholine [cytoplasmic] + Phosphatidylserine [extracellular] + ATP [cytoplasmic] + H2O [cytoplasmic] -> 1-Acyl-sn-glycero-3-phosphocholine [extracellular] + Phosphatidylserine [cytoplasmic] + ADP [cytoplasmic] + Orthophosphate [cytoplasmic]
   Genes: EGW09017_1

720. 1.0 H2O (cytop) + 1.0 Phosphatidylserine (cytop) + 1.0 ATP (cytop) + 1.0 1-Acyl-sn-glycero-3-phosphocholine (extr) => 1.0 Phosphatidylserine (extr) + 1.0 ADP (cytop) + 1.0 1-Acyl-sn-glycero-3-phosphocholine (cytop) + 1.0 Orthophosphate (cytop) (TZ3103364_cytmem__cytmem)
   1-Acyl-sn-glycero-3-phosphocholine [extracellular] + Phosphatidylserine [cytoplasmic] + ATP [cytoplasmic] + H2O [cytoplasmic] -> 1-Acyl-sn-glycero-3-phosphocholine [cytoplasmic] + Phosphatidylserine [extracellular] + ADP [cytoplasmic] + Orthophosphate [cytoplasmic]
   Genes: EGW09017_1

721. 1.0 H2O (cytop) + 1.0 Phosphatidylcholine (extr) + 1.0 ATP (cytop) + 1.0 1-Acyl-sn-glycero-3-phosphocholine (cytop) => 1.0 Phosphatidylcholine (cytop) + 1.0 1-Acyl-sn-glycero-3-phosphocholine (extr) + 1.0 ADP (cytop) + 1.0 Orthophosphate (cytop) (TZ3102058_cytmem__cytmem)
   1-Acyl-sn-glycero-3-phosphocholine [cytoplasmic] + ATP [cytoplasmic] + Phosphatidylcholine [extracellular] + H2O [cytoplasmic] -> 1-Acyl-sn-glycero-3-phosphocholine [extracellular] + ADP [cytoplasmic] + Phosphatidylcholine [cytoplasmic] + Orthophosphate [cytoplasmic]
   Genes: EGW09017_1

722. 1.0 Phosphatidylcholine (extr) <=> 1.0 Phosphatidylcholine (cytop) (TR0011624_cytmem__cytmem)
   Phosphatidylcholine [extracellular] <-> Phosphatidylcholine [cytoplasmic]
   Genes: EGW00708_1

723. 1.0 H2O (vacu) + 1.0 Phosphatidylcholine (cytop) + 1.0 ATP (vacu) + 1.0 H+ (vacu) => 1.0 Phosphatidylcholine (vacu) + 1.0 ADP (vacu) + 1.0 Orthophosphate (vacu) + 1.0 H+ (cytop) (TZ3100041_vacmem__vacmem)
   ATP [vacuole] + Phosphatidylcholine [cytoplasmic] + H2O [vacuole] + H+ [vacuole] -> ADP [vacuole] + Phosphatidylcholine [vacuole] + Orthophosphate [vacuole] + H+ [cytoplasmic]
   Genes: EGV93062_1 or EGV96455_1 or EGW13762_1

724. 1.0 H2O (vacu) + 1.0 Phosphatidylcholine (vacu) + 1.0 ATP (vacu) => 1.0 Phosphatidylcholine (cytop) + 1.0 ADP (vacu) + 1.0 Orthophosphate (vacu) (TI3000278_vacmem__vacmem)
   ATP [vacuole] + Phosphatidylcholine [vacuole] + H2O [vacuole] -> ADP [vacuole] + Phosphatidylcholine [cytoplasmic] + Orthophosphate [vacuole]
   Genes: EGV96455_1 or I79_001140

725. 1.0 Phosphatidylcholine (cytop) + 1.0 H2O (cytop) + 1.0 ATP (cytop) + 1.0 Cardiolipin (extr) => 1.0 Phosphatidylcholine (extr) + 1.0 Cardiolipin (cytop) + 1.0 ADP (cytop) + 1.0 Orthophosphate (cytop) (TZ3100121_cytmem__cytmem)
   Cardiolipin [extracellular] + Phosphatidylcholine [cytoplasmic] + ATP [cytoplasmic] + H2O [cytoplasmic] -> ADP [cytoplasmic] + Cardiolipin [cytoplasmic] + Orthophosphate [cytoplasmic] + Phosphatidylcholine [extracellular]
   Genes: EGV98117_1 or EGW07890_1

726. 1.0 H2O (vacu) + 1.0 ATP (vacu) + 1.0 Cardiolipin (cytop) + 1.0 H+ (vacu) => 1.0 Cardiolipin (vacu) + 1.0 ADP (vacu) + 1.0 Orthophosphate (vacu) + 1.0 H+ (cytop) (TZ3101440_vacmem__vacmem)
   ATP [vacuole] + Cardiolipin [cytoplasmic] + H2O [vacuole] + H+ [vacuole] -> ADP [vacuole] + Cardiolipin [vacuole] + Orthophosphate [vacuole] + H+ [cytoplasmic]
   Genes: EGW13762_1

727. 1.0 Cardiolipin (vacu) + 1.0 H+ (cytop) => 1.0 Cardiolipin (cytop) + 1.0 H+ (vacu) (TI2012801_vacmem__vacmem)
   Cardiolipin [vacuole] + H+ [cytoplasmic] -> Cardiolipin [cytoplasmic] + H+ [vacuole]
   Genes: (EGV93491_1 and EGW12997_1) or (EGV93491_1 and EGW12997_1)

728. 1.0 H2O (cytop) + 1.0 Cardiolipin (cytop) + 1.0 ATP (cytop) => 1.0 Cardiolipin (extr) + 1.0 ADP (cytop) + 1.0 Orthophosphate (cytop) (TI3000059_cytmem__cytmem)
   Cardiolipin [cytoplasmic] + ATP [cytoplasmic] + H2O [cytoplasmic] -> ADP [cytoplasmic] + Cardiolipin [extracellular] + Orthophosphate [cytoplasmic]
   Genes: EGW11621_1 or EGW13322_1 or EGV95847_1 or EGW14345_1 or EGW09749_1 or EGW08752_1

729. 1.0 H2O (cytop) + 1.0 ATP (cytop) + 1.0 1-(1-Alkenyl)-sn-glycero-3-phosphoethanolamine (cytop) + 1.0 Cardiolipin (extr) => 1.0 Cardiolipin (cytop) + 1.0 1-(1-Alkenyl)-sn-glycero-3-phosphoethanolamine (extr) + 1.0 ADP (cytop) + 1.0 Orthophosphate (cytop) (TZ3100078_cytmem__cytmem)
   Cardiolipin [extracellular] + ATP [cytoplasmic] + H2O [cytoplasmic] + 1-(1-Alkenyl)-sn-glycero-3-phosphoethanolamine [cytoplasmic] -> ADP [cytoplasmic] + Cardiolipin [cytoplasmic] + 1-(1-Alkenyl)-sn-glycero-3-phosphoethanolamine [extracellular] + Orthophosphate [cytoplasmic]
   Genes: EGV98117_1 or EGW07890_1

730. 1.0 H2O (cytop) + 1.0 2-Acyl-sn-glycero-3-phosphocholine (cytop) + 1.0 ATP (cytop) + 1.0 1-(1-Alkenyl)-sn-glycero-3-phosphoethanolamine (extr) => 1.0 2-Acyl-sn-glycero-3-phosphocholine (extr) + 1.0 1-(1-Alkenyl)-sn-glycero-3-phosphoethanolamine (cytop) + 1.0 ADP (cytop) + 1.0 Orthophosphate (cytop) (TZ3101602_cytmem__cytmem)
   1-(1-Alkenyl)-sn-glycero-3-phosphoethanolamine [extracellular] + 2-Acyl-sn-glycero-3-phosphocholine [cytoplasmic] + ATP [cytoplasmic] + H2O [cytoplasmic] -> 2-Acyl-sn-glycero-3-phosphocholine [extracellular] + ADP [cytoplasmic] + Orthophosphate [cytoplasmic] + 1-(1-Alkenyl)-sn-glycero-3-phosphoethanolamine [cytoplasmic]
   Genes: EGW09017_1

731. 1.0 H2O (cytop) + 1.0 ATP (cytop) + 1.0 1-(1-Alkenyl)-sn-glycero-3-phosphoethanolamine (cytop) + 1.0 Cardiolipin (extr) => 1.0 Cardiolipin (cytop) + 1.0 1-(1-Alkenyl)-sn-glycero-3-phosphoethanolamine (extr) + 1.0 ADP (cytop) + 1.0 Orthophosphate (cytop) (TZ3100079_cytmem__cytmem)
   Cardiolipin [extracellular] + ATP [cytoplasmic] + H2O [cytoplasmic] + 1-(1-Alkenyl)-sn-glycero-3-phosphoethanolamine [cytoplasmic] -> ADP [cytoplasmic] + Cardiolipin [cytoplasmic] + 1-(1-Alkenyl)-sn-glycero-3-phosphoethanolamine [extracellular] + Orthophosphate [cytoplasmic]
   Genes: EGV98117_1 or EGW07890_1

732. 1.0 H2O (cytop) + 1.0 Phosphatidylserine (cytop) + 1.0 ATP (cytop) + 1.0 1-(1-Alkenyl)-sn-glycero-3-phosphoethanolamine (extr) => 1.0 Phosphatidylserine (extr) + 1.0 1-(1-Alkenyl)-sn-glycero-3-phosphoethanolamine (cytop) + 1.0 ADP (cytop) + 1.0 Orthophosphate (cytop) (TZ3106833_cytmem__cytmem)
   Phosphatidylserine [cytoplasmic] + 1-(1-Alkenyl)-sn-glycero-3-phosphoethanolamine [extracellular] + ATP [cytoplasmic] + H2O [cytoplasmic] -> Phosphatidylserine [extracellular] + ADP [cytoplasmic] + Orthophosphate [cytoplasmic] + 1-(1-Alkenyl)-sn-glycero-3-phosphoethanolamine [cytoplasmic]
   Genes: EGW09017_1

733. 1.0 H2O (cytop) + 1.0 ATP (cytop) + 1.0 1-(1-Alkenyl)-sn-glycero-3-phosphoethanolamine (cytop) => 1.0 1-(1-Alkenyl)-sn-glycero-3-phosphoethanolamine (extr) + 1.0 ADP (cytop) + 1.0 Orthophosphate (cytop) (TI3000270_cytmem__cytmem)
   ATP [cytoplasmic] + H2O [cytoplasmic] + 1-(1-Alkenyl)-sn-glycero-3-phosphoethanolamine [cytoplasmic] -> ADP [cytoplasmic] + 1-(1-Alkenyl)-sn-glycero-3-phosphoethanolamine [extracellular] + Orthophosphate [cytoplasmic]
   Genes: EGW07209_1 or EGV96455_1 or EGV99622_1 or EGV99481_1 or I79_001236 or EGV98117_1 or EGW03364_1

734. 1.0 H2O (cytop) + 1.0 2-Acyl-sn-glycerol 3-phosphate (cytop) + 1.0 ATP (cytop) + 1.0 1-(1-Alkenyl)-sn-glycero-3-phosphoethanolamine (extr) => 1.0 2-Acyl-sn-glycerol 3-phosphate (extr) + 1.0 1-(1-Alkenyl)-sn-glycero-3-phosphoethanolamine (cytop) + 1.0 ADP (cytop) + 1.0 Orthophosphate (cytop) (TZ3101546_cytmem__cytmem)
   2-Acyl-sn-glycerol 3-phosphate [cytoplasmic] + 1-(1-Alkenyl)-sn-glycero-3-phosphoethanolamine [extracellular] + ATP [cytoplasmic] + H2O [cytoplasmic] -> ADP [cytoplasmic] + Orthophosphate [cytoplasmic] + 2-Acyl-sn-glycerol 3-phosphate [extracellular] + 1-(1-Alkenyl)-sn-glycero-3-phosphoethanolamine [cytoplasmic]
   Genes: EGW09017_1

735. 1.0 H2O (vacu) + 1.0 ATP (vacu) + 1.0 1-(1-Alkenyl)-sn-glycero-3-phosphoethanolamine (cytop) => 1.0 1-(1-Alkenyl)-sn-glycero-3-phosphoethanolamine (vacu) + 1.0 ADP (vacu) + 1.0 Orthophosphate (vacu) (TO3001119_vacmem__vacmem)
   ATP [vacuole] + H2O [vacuole] + 1-(1-Alkenyl)-sn-glycero-3-phosphoethanolamine [cytoplasmic] -> 1-(1-Alkenyl)-sn-glycero-3-phosphoethanolamine [vacuole] + ADP [vacuole] + Orthophosphate [vacuole]
   Genes: EGW13762_1